One subsystem of S96_minglc_871_04-11-2021 (andreas-wagner-uzh/community-assembly-2022), a genome-scale metabolic model of an organism or community that the file does not name: 7 reactions.
The model file names no subsystems; reactions are grouped by the subsystem or pathway that their identifiers have in BiGG, VMH, KEGG or MetaCyc, so a group may be only a fragment of its pathway.

1. (S)-Dihydroorotate:(acceptor) oxidoreductase
   NAD + dhor-S ⇌ NADH + H+ + orot  (cytosol)

2. dATP:uridine 5'-phosphotransferase
   dATP + uri → ump + dadp  (cytosol)

3. dTTP nucleotidohydrolase
   H2O + TTP → Phosphate + dTDP  (cytosol)

4. dTDP diphosphohydrolase
   H2O + dTDP → Phosphate + dtmp  (cytosol)

5. dCMP aminohydrolase
   H2O + dcmp → NH3 + dump  (cytosol)

6. dGTP:uridine 5'-phosphotransferase
   dGTP + uri → ump + dGDP  (cytosol)

7. dTTP:uridine 5'-phosphotransferase
   uri + TTP → ump + dTDP  (cytosol)

Subsystem: Pyrimidine metabolism